ecoli (jotech/gapseq): L-rhamnose degradation I
Organism: an organism or community that the file does not name
7 reactions and 3 genes.

1. ATP:L-xylulose 1-phosphotransferase (rxn01390_c0), EC 2.7.1.5
   ATP + L-Lyxulose → H+ + ADP + L-Xylulose 1-phosphate  (cytosol)
   Genes: NP_418340.1

2. L-xylulose 1-phosphate glycolaldehyde-lyase (glycerone-phosphate-forming) (rxn01308_c0), EC 4.1.2.19
   L-Xylulose 1-phosphate ⇌ Glycerone-phosphate + Glycolaldehyde  (cytosol)
   Genes: NP_418338.1

3. L-Rhamnulose-1-phosphate lactaldehyde-lyase (rxn01621_c0), EC 4.1.2.19
   L-Rhamnulose 1-phosphate ⇌ Glycerone-phosphate + L-Lactaldehyde  (cytosol)
   Genes: NP_418338.1

4. L-Rhamnose ketol-isomerase (rxn01761_c0), EC 5.3.1.14
   L-Rhamnose ⇌ L-Rhamnulose  (cytosol)
   Genes: YP_026276.1

5. ATP:L-rhamnulose 1-phosphotransferase (rxn02161_c0), EC 2.7.1.5
   ATP + L-Rhamnulose → H+ + ADP + L-Rhamnulose 1-phosphate  (cytosol)
   Genes: NP_418340.1

6. L-Rhamnose ketol-isomerase (rxn15337_c0), EC 5.3.1.14
   beta-L-Rhamnose ⇌ L-Rhamnulose  (cytosol)
   Genes: YP_026276.1

7. L-Rhamnose ketol-isomerase (rxn15338_c0), EC 5.3.1.14
   alpha-L-Rhamnose ⇌ L-Rhamnulose  (cytosol)
   Genes: YP_026276.1

Genes: NP_418338.1, NP_418340.1, YP_026276.1